AGORA2 Staphylococcus aureus A9754: Pyrimidine catabolism
Organism: Staphylococcus aureus A9754
10 reactions and 4 genes.

reaction | equation | compartment | EC | gene rule | PMID
DCMPDA: DCMP Deaminase | dCMP + H2O + H+ <=> dUMP + Ammonium | cytosol | 3.5.4.12 | SKAG_RS08095 | -
NTD1: 5-Nucleotidase (dUMP) | dUMP + H2O => Deoxyuridine + phosphate | cytosol | 3.1.3.5, 3.1.3.89 | SKAG_RS14080 | -
NTD2: 5-Nucleotidase (UMP) | H2O + UMP => phosphate + Uridine | cytosol | 3.1.3.5 | SKAG_RS14080 | -
PYNP2r: Pyrimidine-Nucleoside Phosphorylase (Uracil) | phosphate + Uridine <=> alpha-D-Ribose 1-phosphate + uracil | cytosol | 2.4.2.2, 2.4.2.3 | SKAG_RS15310 | -
PYNP1r: pyrimidine nucleoside phosphorylase cytosine | cytosine + alpha-D-Ribose 1-phosphate <=> Cytidine + phosphate | cytosol | 2.4.2.2 | SKAG_RS15310 | -
CYTD: Cytidine Deaminase | Cytidine + H2O + H+ => Ammonium + Uridine | cytosol | 3.5.4.5 | SKAG_RS07995 | -
NTD3: 5-Nucleotidase (dCMP) | dCMP + H2O => Deoxycytidine + phosphate | cytosol | 3.1.3.5, 3.1.3.89 | SKAG_RS14080 | -
DCYTD: Deoxycytidine Deaminase | Deoxycytidine + H2O + H+ => Deoxyuridine + Ammonium | cytosol | 3.5.4.5 | SKAG_RS07995 | -
NTD4: 5-Nucleotidase (CMP) | CMP + H2O => Cytidine + phosphate | cytosol | 3.1.3.5, 3.1.3.91 | SKAG_RS14080 | -
NTD5: 5-Nucleotidase (dTMP) | dTMP + H2O => phosphate + Thymidine | cytosol | 3.1.3.35, 3.1.3.5, 3.1.3.89 | SKAG_RS14080 | -

Genes: SKAG_RS07995, SKAG_RS08095, SKAG_RS14080, SKAG_RS15310